One subsystem of 2702.185 (emmamglass/Gardnerella_Pangenome), a genome-scale metabolic model of Gardnerella vaginalis: 10 reactions and 4 genes.
The model file names no subsystems; reactions are grouped by the subsystem or pathway that their identifiers have in BiGG, VMH, KEGG or MetaCyc, so a group may be only a fragment of its pathway.
Identifiers like rha:RHA1_ro06665 are KEGG genes, often of other species, which seem to stand in for this genome's matching genes.

- L-Glutamine + Chorismate <-> L-Glutamate + ADC in the cytosol. Aminodeoxychorismate Synthase (EC 2.6.1.85), encoded by rha:RHA1_ro06665.
- ATP + L-Glutamate + Tetrahydrofolate <-> THF-L-glutamate + ADP + Phosphate + H+ in the cytosol. Folylpolyglutamate synthase (EC 6.3.2.17), encoded by gvg:HMPREF0421_21186.
- ATP + L-Glutamate <-> ADP + Phosphate + THF-L-glutamate in the cytosol. Tetrahydrofolyl-[Glu](n):L-glutamate gamma-ligase (ADP-forming) (EC 6.3.2.17), encoded by gvg:HMPREF0421_21186.
- Dihydropteroate + ATP + L-Glutamate -> ADP + Phosphate + H+ + Dihydrofolate in the cytosol. 7,8-dihydrofolate synthetase (EC 6.3.2.12, 6.3.2.17), encoded by gvg:HMPREF0421_21186.
- H2O + GTP -> Formamidopyrimidine nucleoside triphosphate + H+ in the cytosol. Gtp 8,9-Hydrolase (EC 3.5.4.16), encoded by ful:C4N20_06915.
- H2O + Formamidopyrimidine nucleoside triphosphate <-> Formate + 2,5-Diaminopyrimidine nucleoside triphosphate + H+ in the cytosol. Formamidopyrimidine Nucleoside Triphosphate Amidohydrolase (EC 3.5.4.16), encoded by ful:C4N20_06915.
- 2,5-Diaminopyrimidine nucleoside triphosphate <-> 2,5-Diamino-6-(5'-triphosphoryl-3',4'-trihydroxy-2'-oxopentyl)- amino-4-oxopyrimidine in the cytosol. 2,5-Diaminopyrimidine Nucleoside Triphosphate Mutase (EC 3.5.4.16), encoded by ful:C4N20_06915.
- 2,5-Diamino-6-(5'-triphosphoryl-3',4'-trihydroxy-2'-oxopentyl)- amino-4-oxopyrimidine -> 7,8-Dihydroneopterin 3'-triphosphate + H2O in the cytosol. 2-Amino-4-Hydroxy-6-(Erythro-1,2,3-Trihydroxypropyl) Dihydropteridine Triphosphate Hydrolase (EC 3.5.4.16), encoded by ful:C4N20_06915.
- Dihydroneopterin <-> Glycolaldehyde + 6-hydroxymethyl dihydropterin in the cytosol. Dihydroneopterin Aldolase (EC 4.1.2.25), encoded by gvh:HMPREF9231_1112.
- 6-hydroxymethyl dihydropterin + ATP <-> 2-Amino-4-hydroxy-6-hydroxymethyl-7-8-dihydropteridinediphosphate + AMP + 2 H+ in the cytosol. 2-amino-4-hydroxy-6-hydroxymethyldihydropteridine diphosphokinase (EC 2.7.6.3), encoded by gvh:HMPREF9231_1112.

Genes: rha:RHA1_ro06665, ful:C4N20_06915, gvh:HMPREF9231_1112, gvg:HMPREF0421_21186

Subsystem: Folate biosynthesis